A KEGG organism pathway
Organism: Paenibacillus sp. FSL R5-0345 (Prokaryotes > Bacteria > Bacilli > Paenibacillus)
Derived from the reference map by orthology, which does not show that the pathway is active here.

## Interactions and regulation (reference wiring, genes placed by orthology)
* R50345_12350 [ptsI]/R50345_08230 [ptsI] activates R50345_08225 [ptsH]/R50345_12420 [ptsH] by phosphorylation.
* R50345_08225 [ptsH]/R50345_12420 [ptsH] activates R50345_13750 [crr], R50345_13755 [nagE], R50345_26155 [bglF], the complex of R50345_15630 [treB] + R50345_13750 [crr] and R50345_08220 [ptsG]/R50345_12345 [ptsG] by phosphorylation.
* R50345_13750 [crr] is linked to D-Glucose 6-phosphate (relation type not given).
* R50345_08220 [ptsG]/R50345_12345 [ptsG] is linked to D-Glucose 6-phosphate (relation type not given).
* R50345_13755 [nagE] is linked to N-Acetyl-D-glucosamine 6-phosphate (relation type not given).
* R50345_13750 [crr] is linked to Maltose 6'-phosphate/D-Glucose 6-phosphate (relation type not given).
* R50345_26155 [bglF] is linked to Arbutin 6-phosphate/Salicin 6-phosphate (relation type not given).
* R50345_13750 [crr] is linked to Arbutin 6-phosphate/Salicin 6-phosphate/6-Phospho-beta-D-glucosyl-(1,4)-D-glucose (relation type not given).
* R50345_13750 [crr] is linked to N-Acetylmuramic acid 6-phosphate (relation type not given).
* The complex of R50345_15630 [treB] + R50345_13750 [crr] is linked to alpha,alpha'-Trehalose 6-phosphate (relation type not given).
* R50345_08225 [ptsH]/R50345_12420 [ptsH] activates R50345_21980 [fruA] by phosphorylation.
* D-Glucose is linked to R50345_13750 [crr] (relation type not given).
* R50345_21985 [fruK] is linked to beta-D-Fructose 1,6-bisphosphate (relation type not given).
* N-Acetyl-D-glucosamine is linked to R50345_13755 [nagE] (relation type not given).
* Maltose/D-Glucose is linked to R50345_13750 [crr] (relation type not given).
* D-Glucose/D-Glucoside is linked to R50345_08220 [ptsG]/R50345_12345 [ptsG] (relation type not given).
* Arbutin/Salicin is linked to R50345_26155 [bglF] (relation type not given).
* Arbutin/Salicin/Cellobiose is linked to R50345_13750 [crr] (relation type not given).
* alpha,alpha-Trehalose is linked to the complex of R50345_15630 [treB] + R50345_13750 [crr] (relation type not given).
* N-Acetylmuramate is linked to R50345_13750 [crr] (relation type not given).

## Genes
* R50345_12350: phosphoenolpyruvate-protein phosphotransferase [K08483; EC 2.7.3.9]
* R50345_08230: phosphoenolpyruvate-protein phosphotransferase [K08483; EC 2.7.3.9]
* R50345_08225: PTS maltose transporter subunit IIBC [K02784]
* R50345_12420: PTS sugar transporter [K02784]
* R50345_08220: PTS system glucose-specific transporter subunit IICBA [K20118; EC 2.7.1.199]
* R50345_12345: PTS glucose transporter subunit IIA [K20118; EC 2.7.1.199]
* R50345_13750: PTS glucose transporter subunit IIA [K02777; EC 2.7.1.-]
* R50345_13755: PTS sugar transporter [K02804; EC 2.7.1.193]
* R50345_26155: PTS beta-glucoside transporter subunit IIABC [K02757; EC 2.7.1.-]
* R50345_15630: PTS beta-glucoside transporter subunit IIABC [K02819; EC 2.7.1.201]
* R50345_21980: PTS fructose transporter subunit IIC [K02770; EC 2.7.1.202]
* R50345_21985: phosphofructokinase [K00882; EC 2.7.1.56]

The pathway described above: Phosphotransferase system (PTS) - Paenibacillus sp. FSL R5-0345
KEGG pathway paef02060
Class: Environmental Information Processing > Membrane transport
